SRR9222138.asm1 (Gibbons-Lab/2021_microbiome_course_data): Alginate biosynthesis
Organism: an organism or community that the file does not name
4 reactions and 2 genes.
The model file names no subsystems; reactions are grouped by the subsystem or pathway that their identifiers have in BiGG, VMH, KEGG or MetaCyc, so a group may be only a fragment of its pathway.

reaction | equation | compartment | EC | gene rule | PMID
GDPMANNDH: GDP mannose 6 dehydrogenase | GDP-D-mannose + H2O + 2 NAD+ => GDP D mannuronate + 3 H+ + 2 NADH | cytosol | - | k141_131_42 | -
PALGSKT: Prealginate biosynthesis from KT2440 | 5 GDP D mannuronate [cytosol] + H2O [cytosol] => 5 GDP [cytosol] + 5 H+ [periplasm] + Prealginate KT2440 beta 1 4 linked copolymers of beta D mannuronic acid 5 units [periplasm] | several | - | - | -
ALGAC5: O Acetylation of Alginate  5 units   acetyl coa dependent | 5 Acetyl-CoA [cytosol] + Prealginate KT2440 beta 1 4 linked copolymers of beta D mannuronic acid 5 units [periplasm] => Alginate 5 units of D mannuronate completelly acetylated [periplasm] + 5 CoA [cytosol] | several | - | k141_109_34 | -
ALGSex6: Alginate secretion  AlgE dependent | Alginate 5 units of D mannuronate completelly acetylated [periplasm] => Alginate 5 units of D mannuronate completelly acetylated [extracellular space] | several | - | - | -

Genes: k141_109_34, k141_131_42